Aflatoxin biosynthesis in Candidatus Liberibacter asiaticus str. gxpsy
Subsystem of Path2Models BMID000000142567, a genome-scale metabolic model of Candidatus Liberibacter asiaticus str. gxpsy. It holds 1 reaction and 4 genes.
The model assigns no subsystems; reactions are grouped by the KEGG pathway of their KEGG reaction, so a group may be only a fragment of its pathway. Arrows are two-way because the pipeline did not curate directions.

1. Acetyl-CoA:carbon-dioxide ligase (ADP-forming) (MNXR358_i), EC 6.4.1.2
   H(+) + malonyl-CoA(5-) + ADP + phosphate <=> acetyl-CoA(4-) + ATP + bicarbonate  (intracellular)
   Genes: WSI_00675 or WSI_00680 or WSI_01860 or WSI_03020
   KEGG R00742